A KEGG organism pathway
Organism: Helicobacter pylori oki128 (Prokaryotes > Bacteria > Campylobacterota > Helicobacter)
The steps and any description are KEGG's general ones. This genome's genes are matched to them by orthology.

Reactions:
* 3-Hydroxyanthranilate => Cinnavalininate. 2 3-Hydroxyanthranilate + 4 Oxygen <=> Cinnavalininate + 2 Superoxide + 2 Hydrogen peroxide + 2 H+ (R02670, EC 1.11.1.6). Catalysed by catalase: HPOKI128_02420, HPOKI128_04200.
* (Indol-3-yl)acetamide => Indole-3-acetate. (Indol-3-yl)acetamide + H2O <=> Indole-3-acetate + Ammonia (R03096, EC 3.5.1.4). Catalysed by amidase: amiE (HPOKI128_01595).
* Acetoacetyl-CoA => Acetyl-CoA. 2 Acetyl-CoA <=> CoA + Acetoacetyl-CoA (R00238, EC 2.3.1.9). Catalysed by acetyl-CoA C-acetyltransferase: HPOKI128_03285.

Name of this pathway: Tryptophan metabolism - Helicobacter pylori oki128
KEGG pathway hpyd00380
Class: Metabolism > Amino acid metabolism
